# Ubiquinone and other terpenoid-quinone biosynthesis - Xanthomonas sp. ISO98C4
KEGG pathway xan00130
Organism: Xanthomonas sp. ISO98C4 (Prokaryotes > Bacteria > other Gammaproteobacteria > Xanthomonas)
Projected from a reference pathway through KEGG orthologs, so not all of it need apply to this organism.
Only part of this genome's gene assignments is listed here.
Class: Metabolism > Metabolism of cofactors and vitamins

Ubiquinone (UQ), also called coenzyme Q, and plastoquinone (PQ) are electron carriers in oxidative phosphorylation and photosynthesis, respectively. The quinoid nucleus of ubiquinone is derived from the shikimate pathway; 4-hydroxybenzoate is directly formed from chorismate in bacteria, while it can be formed from either chorismate or tyrosine in yeast. The following biosynthesis of terpenoid moiety involves reactions of prenylation, decarboxylation, and three hydroxylations alternating with three methylations. The order of these reactions are somewhat different between bacteria and yeast. Phylloquinone (vitamin K1), menaquinone (vitamin K2), and tocopherol (vitamin E) are fat-soluble vitamins. Phylloquinone is a compound present in all photosynthetic plants serving as a cofactor for photosystem I-mediated electron transport. Menaquinone is an obligatory component of the electron-transfer pathway in bacteria.

Reactions:
  1,4-Dihydroxy-2-naphthoyl-CoA => 1,4-Dihydroxy-2-naphthoate. 1,4-Dihydroxy-2-naphthoyl-CoA + H2O <=> 1,4-Dihydroxy-2-naphthoate + CoA (R07262, EC 3.1.2.28). Catalysed by 1,4-dihydroxy-2-naphthoyl-CoA hydrolase: AC801_00790.
  4-Hydroxybenzoate + all-trans-Polyprenyl diphosphate => 4-Hydroxy-3-polyprenylbenzoate. all-trans-Polyprenyl diphosphate + 4-Hydroxybenzoate <=> 4-Hydroxy-3-polyprenylbenzoate + Diphosphate (R05000, EC 2.5.1.39). Catalysed by 4-hydroxybenzoate polyprenyltransferase: ubiA (AC801_01840).
  Chorismate <=> 4-Hydroxybenzoate. 4-Hydroxybenzoate + Pyruvate <=> Chorismate (R01302, EC 4.1.3.40). Catalysed by chorismate lyase / 3-hydroxybenzoate synthase: AC801_20370.
